NAD and NADP cofactor biosynthesis global in Nocardia farcinica IFM 10152
Subsystem of Nocardia farcinica IFM 10152 SEED model (ModelSEED/ProjectNotebooks), a genome-scale metabolic model of Nocardia farcinica IFM 10152. It holds 9 reactions and 10 genes.

reaction | equation | compartment | EC | gene rule | PMID
ADPribose ribophosphohydrolase | H2O + ADPribose => AMP + ribose-5-phosphate | cytosol | 3.6.1.13 | peg.2010 | -
Nicotinamide amidohydrolase | H2O + Nicotinamide => NH3 + Niacin | cytosol | 3.5.1.19 | peg.1119 | -
Nicotinate D-ribonucleotide:pyrophosphate phosphoribosyltransferase | PPi + Nicotinate ribonucleotide <=> H+ + PRPP + Niacin | cytosol | 2.4.2.11 | peg.1120 | -
Nicotinate-nucleotide:pyrophosphate phosphoribosyltransferase | 2 H+ + PRPP + Quinolinate => CO2 + PPi + Nicotinate ribonucleotide | cytosol | 2.4.2.19 | peg.1847 | -
ATP:nicotinamide-nucleotide adenylyltransferase | ATP + Nicotinate ribonucleotide <=> PPi + Deamido-NAD | cytosol | 2.7.7.1 | peg.1404 | -
Deamino-NAD+:ammonia ligase (AMP-forming) | ATP + NH3 + Deamido-NAD => NAD + PPi + AMP | cytosol | 6.3.1.5 | peg.4155 | -
L-aspartate oxidase | O2 + L-Aspartate => H2O2 + H+ + Iminoaspartate | cytosol | 1.4.3.16 | (peg.1846) or (peg.4528) | -
quinolinate synthase | Glycerone-phosphate + Iminoaspartate => 2 H2O + Phosphate + H+ + Quinolinate | cytosol | 2.5.1.72 | peg.1845 | -
ATP:NAD+ 2'-phosphotransferase | ATP + NAD <=> NADP + ADP | cytosol | 2.7.1.23 | peg.2001 | -

Genes: peg.2010, peg.1845, peg.1404, peg.1119, peg.1120, peg.1847, peg.4155, peg.1846, peg.4528, peg.2001